One subsystem of YT_bin_37_pep (JianfengLiu1/Biohydrogen_GEMs_iMeta), a genome-scale metabolic model of an organism or community that the file does not name: 3 reactions and 1 gene.
The model file names no subsystems; reactions are grouped by the subsystem or pathway that their identifiers have in BiGG, VMH, KEGG or MetaCyc, so a group may be only a fragment of its pathway.

- 4-aminobenzoate-glutamate + H2O + H+ <-> 4-Aminobenzoate + D-Glutamate in the cytosol. DACL, encoded by YT_bin_37_GM000808.
- Folate + H+ + NADH -> 7,8-Dihydrofolate + NAD+ in the cytosol. Dihydrofolate:NAD+ oxidoreductase (EC 1.5.1.3), no gene assigned.
- Chorismate + Ammonium -> 4-amino-4-deoxychorismate + H2O in the cytosol. PABB (EC 2.6.1.85), no gene assigned.

Subsystem: Folate biosynthesis